Reactions with no subsystem in Enterococcus faecalis str. Symbioflor 1
Subsystem of Path2Models BMID000000142504, a genome-scale metabolic model of Enterococcus faecalis str. Symbioflor 1. It holds 16 reactions and 25 genes.

1. succinate:acceptor oxidoreductase, EC 1.3.99.1
   AH2 + fumarate(2-) <=> succinate(2-) + an oxidized electron acceptor  (intracellular)
   Genes: EFS1_2035
   KEGG R00412

2. citrate oxaloacetate-lyase (forming acetate from the pro-S carboxymethyl group of citrate), EC 4.1.3.6
   citrate <=> acetate + oxaloacetate  (intracellular)
   Genes: EFS1_2719 or EFS1_2720 or EFS1_2721
   KEGG R00362

3. O3-acetyl-L-serine:thiosulfate 2-amino-2-carboxyethyltransferase (reducing, L-cysteine-forming), EC 2.5.1.47, 2.5.1.49, 4.2.99.8
   H(+) + thioredoxin + trioxidosulfanidosulfate(1-) + O-acetyl-L-serine zwitterion <=> thioredoxin disulfide + acetate + L-cysteine zwitterion + HSO(3)(-)  (intracellular)
   Genes: EFS1_0230 or EFS1_1340
   KEGG R04859

4. methanol:hydrogen-peroxide oxidoreductase, EC 1.11.1.21, 1.11.1.6, 1.11.1.7
   2 H2O + formaldehyde <=> methanol + hydrogen peroxide  (intracellular)
   Genes: EFS1_1352
   KEGG R00602

5. Cystathionine L-homocysteine-lyase (deaminating), EC 4.4.1.8
   H2O + cystathionine <=> homocysteine zwitterion + NH4(+) + pyruvate  (intracellular)
   Genes: EFS1_0026 or EFS1_0231 or EFS1_2303
   KEGG R01285

6. 2-Acetolactate pyruvate-lyase (carboxylating), EC 2.2.1.6
   pyruvate + 2-Hydroxyethyl-ThPP <=> H(+) + 2-acetyllactate + Thiamine diphosphate  (intracellular)
   Genes: EFS1_1037
   KEGG R03050, R04672

7. pyruvate:NAD+ 2-oxidoreductase (CoA-acetylating), EC 1.2.1.-, 1.2.1.51, 1.2.4.1, 1.8.1.4, 2.3.1.12
   CoA + pyruvate + NAD(+) <=> NADH(2-) + CO(2) + acetyl-CoA(4-)  (intracellular)
   Genes: EFS1_1172 or EFS1_1173 or EFS1_1174 or EFS1_1175 or EFS1_1373 or EFS1_1417
   KEGG R00209

8. Acetyl-CoA:carbon-dioxide ligase (ADP-forming), EC 6.4.1.2
   acetyl-CoA(4-) + Carboxybiotin-carboxyl-carrier protein <=> malonyl-CoA(5-) + Holo-[carboxylase]  (intracellular)
   Genes: EFS1_2284 or EFS1_2285 or EFS1_2286 or EFS1_2288
   KEGG R04386

9. biotin-carboxyl-carrier-protein:carbon-dioxide ligase (ADP-forming), EC 6.3.4.14
   ATP + bicarbonate + Holo-[carboxylase] <=> Carboxybiotin-carboxyl-carrier protein + ADP + phosphate  (intracellular)
   Genes: EFS1_2286 or EFS1_2284 or EFS1_2285 or EFS1_2288
   KEGG R04385

10. 3-methyl-2-oxobutanoate:[dihydrolipoyllysine-residue (2-methylpropanoyl)transferase] lipoyllysine 2-oxidoreductase (decarboxylating, acceptor-2-methylpropanoylating), EC 1.2.4.4
   H(+) + 3-methyl-2-oxobutanoate + Enzyme N6-(lipoyl)lysine <=> CO(2) + [Dihydrolipoyllysine-residue (2-methylpropanoyl)transferase] S-(2-methylpropanoyl)dihydrolipoyllysine  (intracellular)
   Genes: EFS1_1415 or EFS1_1416
   KEGG R01701

11. (S)-3-Methyl-2-oxopentanoate:[dihydrolipoyllysine-residue (2-methylpropanoyl)transferase] lipoyllysine 2-oxidoreductase (decarboxylating, acceptor-2-methylpropanoylating), EC 1.2.4.4
   H(+) + (S)-3-methyl-2-oxovalerate + Enzyme N6-(lipoyl)lysine <=> CO(2) + [Dihydrolipoyllysine-residue (2-methylpropanoyl)transferase] S-(2-methylbutanoyl)dihydrolipoyllysine  (intracellular)
   Genes: EFS1_1415 or EFS1_1416
   KEGG R04225

12. 4-methyl-2-oxopentanoate:[dihydrolipoyllysine-residue (2-methylpropanoyl)transferase] lipoyllysine 2-oxidoreductase (decarboxylating, acceptor-2-methylpropanoylating), EC 1.2.4.4
   H(+) + 4-methyl-2-oxopentanoate + Enzyme N6-(lipoyl)lysine <=> CO(2) + [Dihydrolipoyllysine-residue (2-methylpropanoyl)transferase] S-(3-methylbutanoyl)dihydrolipoyllysine  (intracellular)
   Genes: EFS1_1415 or EFS1_1416
   KEGG R01702

13. 2-Oxoglutarate dehydrogenase complex, EC 1.2.1.52, 1.2.4.2, 1.8.1.4, 2.3.1.61
   CoA + 2-oxoglutarate + NAD(+) <=> NADH(2-) + CO(2) + succinyl-CoA(5-)  (intracellular)
   Genes: EFS1_1175 or EFS1_1417
   KEGG R08549

14. 2-oxoglutarate:[dihydrolipoyllysine-residue succinyltransferase]-lipoyllysine 2-oxidoreductase (decarboxylating, acceptor-succinylating), EC 1.2.4.2
   2 H(+) + 2-oxoglutarate + Enzyme N6-(lipoyl)lysine <=> CO(2) + [Dihydrolipoyllysine-residue succinyltransferase] S-succinyldihydrolipoyllysine  (intracellular)
   Genes: EFS1_1175 or EFS1_1417
   KEGG R01700

15. R09094
   H(+) + formate <=> CO(2) + H2  (intracellular)
   Genes: EFS1_1215 or EFS1_1216
   KEGG R09094

16. BIOMASS_REACTION
   glycine + L-tyrosine zwitterion + L-aspartate(1-) + L-lysinium(1+) + L-threonine zwitterion + L-isoleucine zwitterion + L-leucine zwitterion + L-valine zwitterion + L-argininium(1+) + L-asparagine zwitterion + glutamate(1-) + L-glutamine zwitterion + L-proline + L-histidine zwitterion + L-alanine zwitterion + L-serine + L-cysteine zwitterion + L-methionine zwitterion + L-phenylalanine + L-tryptophan zwitterion + AMP + GMP(3-) + CMP + UMP(2-) + dAMP + dGMP(2-) + dCMP(2-) + dTMP + glycogen + ATP => ADP + phosphate + biomass  (biomass)

Genes: EFS1_2035, EFS1_2719, EFS1_2720, EFS1_2721, EFS1_2286, EFS1_2284, EFS1_2285, EFS1_2288, EFS1_0230, EFS1_1340, EFS1_1037, EFS1_1352, EFS1_0026, EFS1_0231, EFS1_2303, EFS1_1415, EFS1_1416, EFS1_1172, EFS1_1173, EFS1_1174, EFS1_1175, EFS1_1373, EFS1_1417, EFS1_1215, EFS1_1216